AGORA2 Acinetobacter sp RUH2624: Tryptophan metabolism
Organism: Acinetobacter sp RUH2624
11 reactions and 17 genes.

- 2 Acetyl-CoA <-> Acetoacetyl-CoA + CoA in the cytosol. Acetyl Coenzyme A C-Acetyltransferase (EC 2.3.1.9), encoded by (HMPREF0014_RS18090 or HMPREF0014_RS11750 or HMPREF0014_RS23755 or HMPREF0014_RS13985 or HMPREF0014_RS18135) or (HMPREF0014_RS18090 or HMPREF0014_RS13985 or HMPREF0014_RS10010 or HMPREF0014_RS12690 or HMPREF0014_RS12500 or HMPREF0014_RS11750 or HMPREF0014_RS18135 or HMPREF0014_RS23755). Rhea 21039; KEGG R00238; MetaNetX MNXR95194.
- chorismate + L-glutamine -> anthranilate + L-glutamate + H+ + Pyruvate in the cytosol. anthranilate synthase (EC 4.1.3.27), encoded by HMPREF0014_RS15695 and HMPREF0014_RS23905. MetaNetX MNXR32743.
- anthranilate + 5-Phospho-alpha-D-ribose 1-diphosphate -> Diphosphate + N-(5-Phospho-D-ribosyl)anthranilate in the cytosol. anthranilate phosphoribosyltransferase (EC 2.4.2.18), encoded by HMPREF0014_RS15710. MetaNetX MNXR68365.
- N-(5-Phospho-D-ribosyl)anthranilate <-> 1-(2-Carboxyphenylamino)-1-deoxy-D-ribulose 5-phosphate in the cytosol. phosphoribosylanthranilate isomerase (EC 5.3.1.24), encoded by HMPREF0014_RS18250. MetaNetX MNXR4422.
- 1-(2-Carboxyphenylamino)-1-deoxy-D-ribulose 5-phosphate + H+ -> C-(3-Indolyl)-glycerol 3-phosphate + CO2 + H2O in the cytosol. indole-3-glycerol-phosphate synthase (EC 4.1.1.48), encoded by HMPREF0014_RS15715. MetaNetX MNXR3091.
- C-(3-Indolyl)-glycerol 3-phosphate + L-serine -> Glyceraldehyde 3-phosphate + H2O + L-tryptophan in the cytosol. tryptophan synthase (indoleglycerol phosphate) (EC 4.2.1.20), encoded by HMPREF0014_RS18245 and HMPREF0014_RS18215. MetaNetX MNXR7565.
- C-(3-Indolyl)-glycerol 3-phosphate <-> Glyceraldehyde 3-phosphate + Indole in the cytosol. (1S,2R)-1-C-(indol-3-yl)glycerol 3-phosphate (EC 4.2.1.20), encoded by HMPREF0014_RS18245 and HMPREF0014_RS18215. MetaNetX MNXR9546.
- Indole + L-serine -> H2O + L-tryptophan in the cytosol. tryptophan synthase (indole) (EC 4.2.1.122, 4.2.1.20), encoded by HMPREF0014_RS18215 and HMPREF0014_RS18245.
- chorismate + Ammonium -> anthranilate + H2O + H+ + Pyruvate in the cytosol. anthranilate synthase 2 (EC 4.1.3.27), encoded by HMPREF0014_RS23905 and HMPREF0014_RS15695. MetaNetX MNXR81688.
- N-formyl-L-kynurenine + H2O -> L-kynurenine + Formate + H+ in the cytosol. N-Formyl-L-Kynurenine Amidohydrolase (EC 3.5.1.9), encoded by HMPREF0014_RS13055. Rhea 13012; KEGG R01959; MetaNetX MNXR99596.
- H2O + 3-hydroxy-L-kynurenine -> 3-hydroxyanthranilate + L-alanine in the cytosol. 3-Hydroxy-L-Kynurenine Hydrolase (EC 3.7.1.3), encoded by HMPREF0014_RS13065. Rhea 25146; KEGG R02668; MetaNetX MNXR100656.

Genes: HMPREF0014_RS18090, HMPREF0014_RS11750, HMPREF0014_RS23755, HMPREF0014_RS13985, HMPREF0014_RS18135, HMPREF0014_RS10010, HMPREF0014_RS12690, HMPREF0014_RS12500, HMPREF0014_RS15710, HMPREF0014_RS15695, HMPREF0014_RS23905, HMPREF0014_RS13055, HMPREF0014_RS13065, HMPREF0014_RS15715, HMPREF0014_RS18250, HMPREF0014_RS18245, HMPREF0014_RS18215